tarmodel_candida (hongzhonglu/AlphaGEM): Thiamine metabolism
Organism: an organism or community that the file does not name
11 reactions and 6 genes.
The model file names no subsystems; reactions are grouped by the subsystem or pathway that their identifiers have in BiGG, VMH, KEGG or MetaCyc, so a group may be only a fragment of its pathway.

- 2 H2O + TDP -> thiamine + H+ + 2 phosphate in the extracellular space. thiamin diphosphatase (EC 3.1.3.2), encoded by A0A1D8PS71 or Q59UY6. MetaNetX MNXR138860. MetaNetX ID curated (PR #220)
- H2O + TMP -> thiamine + phosphate in the extracellular space. thiamin phosphatase (EC 3.1.3.2), encoded by A0A1D8PS71 or Q59UY6. KEGG R02135; MetaNetX MNXR104823.
- 5'-phosphoribosyl-5-aminoimidazole -> 4-amino-5-hydroxymethyl-2-methylpyrimidine + glycolaldehyde + H+ + phosphate in the cytosol. 4-amino-5-hydroxymethyl-2-methylpyrimidine synthetase, encoded by Q5A3Y5. MetaNetX MNXR95632. model.S(601,2491) curated (PR #222)
- L-glycine + O-acetyl-L-homoserine + L-cysteine + ribose-5-phosphate + H+ -> pyruvate + 3 H2O + CO2 + gamma-aminobutyrate + ammonium + acetate + 4-methyl-5-(2-phosphonooxyethyl)thiazole in the cytosol. thiazole phosphate synthesis (ribose 5-phosphate), no gene assigned. MetaNetX MNXR104860.
- L-glycine + O-acetyl-L-homoserine + L-cysteine + H+ + D-xylulose 5-phosphate -> pyruvate + 3 H2O + CO2 + gamma-aminobutyrate + ammonium + acetate + 4-methyl-5-(2-phosphonooxyethyl)thiazole in the cytosol. thiazole phosphate synthesis (xylulose 5-phosphate), no gene assigned. MetaNetX MNXR104859.
- L-glycine + NAD + Sulfur donor <-> ADP-5-ethyl-4-methylthiazole-2-carboxylate + 3 H2O + nicotinamide in the cytosol. Thiamine thiazole synthase (Thiazole biosynthetic enzyme), encoded by Q5ANB7. KEGG R10685; MetaNetX MNXR139808. added after new annotation (PR #142) | MetaNetX ID curated (PR #220)
- 2 H+ + 4-amino-2-methyl-5-diphosphomethylpyrimidine + 2-(2-carboxy-4-methylthiazol-5-yl)ethyl phosphate <-> CO2 + diphosphate + TMP in the cytosol. thiamine phosphate synthase (EC 2.5.1.3), encoded by Q5AEJ1. Rhea 47848; KEGG R10712; MetaNetX MNXR114031. New rxns from databases curation (PR #304)
- H2O + TMP -> thiamine + phosphate in the cytosol. thiamin phosphatase, encoded by A0A1D8PS71 or Q59UY6. KEGG R02135; MetaNetX MNXR104823.
- thiamine + ATP -> H+ + AMP + TDP in the cytosol. thiamine diphosphokinase (EC 2.7.6.2), encoded by A0A1D8PNT8. KEGG R00619; MetaNetX MNXR104886.
- ATP + TDP -> ADP + thiamine(1+) triphosphate(4-) in the cytosol. thiamine-diphosphate kinase (EC 2.7.6.2), encoded by A0A1D8PNT8. KEGG R00616; MetaNetX MNXR104888.
- H2O + thiamine -> 4-amino-5-hydroxymethyl-2-methylpyrimidine + 5-(2-hydroxyethyl)-4-methylthiazole + H+ in the cytosol. thiaminase, no gene assigned. KEGG R02133; MetaNetX MNXR104901.

Genes: A0A1D8PS71, Q59UY6, A0A1D8PNT8, Q5A3Y5, Q5ANB7, Q5AEJ1